Pentose and glucuronate interconversions in Enterococcus faecium E1622
Subsystem of AGORA2 Enterococcus faecium E1622, a genome-scale metabolic model of Enterococcus faecium E1622, version 2.01. It holds 12 reactions and 13 genes.

1. L-arabinitol:NADP oxidoreductase, EC 1.1.1.21
   L-arabinitol + NADP+ ⇌ L-arabinose + H+ + NADPH  (cytosol)
   Genes: OIM_RS06160

2. L-arabinose isomerase, EC 5.3.1.4
   L-arabinose ⇌ L-Ribulose  (cytosol)
   Genes: OIM_RS16145

3. glucuronate isomerase (D-glucuronate), EC 5.3.1.12
   D-glucuronate ⇌ D-Fructuronate  (cytosol)
   Genes: OIM_RS18000

4. Mannonate oxidoreductase, EC 1.1.1.57
   D-Mannonate + NAD+ ⇌ D-Fructuronate + H+ + NADH  (cytosol)
   Genes: OIM_RS07950

5. glucuronate isomerase (D-galacturonate), EC 5.3.1.12
   D-Galacturonate ⇌ D-Tagaturonate  (cytosol)
   Genes: OIM_RS18000

6. tagaturonate reductase, EC 1.1.1.58
   D-Altronate + NAD+ ⇌ H+ + NADH + D-Tagaturonate  (cytosol)
   Genes: OIM_RS18010

7. D-mannonate hydrolyase, EC 4.2.1.8
   D-Mannonate → 2-Dehydro-3-deoxy-D-gluconate + H2O  (cytosol)
   Genes: OIM_RS07945 or OIM_RS08180

8. 2-dehydro-3-deoxygluconokinase, EC 2.7.1.178, 2.7.1.45
   2-Dehydro-3-deoxy-D-gluconate + ATP → 2-Dehydro-3-deoxy-D-gluconate 6-phosphate + ADP + H+  (cytosol)
   Genes: OIM_RS13095

9. L-ribulose-5-phosphate 3-epimerase, EC 5.1.3.22, 5.-.-.-
   L-Ribulose 5-phosphate ⇌ L-Xylulose 5-phosphate  (cytosol)
   Genes: 1138905.3.2335_38.peg

10. L-ribulose-phosphate 4-epimerase, EC 5.1.3.4
   L-Ribulose 5-phosphate ⇌ D-xylulose 5-phosphate(2-)  (cytosol)
   Genes: OIM_RS16150 or OIM_RS05820

11. Rhamnulokinase, EC 2.7.1.5
   ATP + L-xylulose ⇌ ADP + H+ + L-Xylulose 1-phosphate  (cytosol)
   Genes: OIM_RS13130

12. xylose isomerase, EC 5.3.1.5
   aldehydo-D-xylose ⇌ D-xylulose  (cytosol)
   Genes: OIM_RS17445